Cardiolipin Biosynthesis CL(22:5(7Z,10Z,13Z,16Z,19Z)/16:1(9Z)/14:0/16:1(9Z)) (SMP0236924)

Organism: Homo sapiens
Category: Metabolite Pathway / Metabolic

Description:
Cardiolipin (CL) is an important component of the inner mitochondrial membrane where it constitutes about 20% of the total lipid composition. It is essential for the optimal function of numerous enzymes that are involved in mitochondrial energy metabolism (Wikipedia). Cardiolipin biosynthesis occurs mainly in the mitochondria, but there also exists an alternative synthesis route for CDP-diacylglycerol that takes place in the endoplasmic reticulum. This second route may supplement this pathway. All membrane-localized enzymes are coloured dark green in the image. First, dihydroxyacetone phosphate (or glycerone phosphate) from glycolysis is used by the cytosolic enzyme glycerol-3-phosphate dehydrogenase [NAD(+)] to synthesize sn-glycerol 3-phosphate. Second, the mitochondrial outer membrane enzyme glycerol-3-phosphate acyltransferase esterifies an acyl-group to the sn-1 position of sn-glycerol 3-phosphate to form 1-acyl-sn-glycerol 3-phosphate (lysophosphatidic acid or LPA). Third, the enzyme 1-acyl-sn-glycerol-3-phosphate acyltransferase converts LPA into phosphatidic acid (PA or 1,2-diacyl-sn-glycerol 3-phosphate) by esterifying an acyl-group to the sn-2 position of the glycerol backbone. PA is then transferred to the inner mitochondrial membrane to continue cardiolipin synthesis. Fourth, magnesium-dependent phosphatidate cytidylyltransferase catalyzes the conversion of PA into CDP-diacylglycerol. Fifth, CDP-diacylglycerol--glycerol-3-phosphate 3-phosphatidyltransferase synthesizes phosphatidylglycerophosphate (PGP). Sixth, phosphatidylglycerophosphatase and protein-tyrosine phosphatase dephosphorylates PGP to form phosphatidylglycerol (PG). Last, cardiolipin synthase catalyzes the synthesis of cardiolipin by transferring a phosphatidyl group from a second CDP-diacylglycerol to PG. It requires a divalent metal cation cofactor.

Proteins:
Glycerol-3-phosphate dehydrogenase [NAD(+)], cytoplasmic (GPD1, P21695); 1-Acyl-sn-glycerol-3-phosphate acyltransferase epsilon (AGPAT5, Q9NUQ2); Phosphatidate cytidylyltransferase 2 (CDS2, O95674); CDP-diacylglycerol--glycerol-3-phosphate 3-phosphatidyltransferase, mitochondrial (PGS1, Q32NB8); Phosphatidylglycerophosphatase and protein-tyrosine phosphatase 1 (PTPMT1, Q8WUK0); Cardiolipin synthase (CRLS1, Q9UJA2); Glycerol-3-phosphate acyltransferase

Genes in the diagram:
GPAM

Metabolites:
CDP-DG(14:0/16:1(9Z)); CDP-DG(22:5(7Z,10Z,13Z,16Z,19Z)/16:1(9Z)); Clupanodonoyl-CoA; Coenzyme A; Cytidine monophosphate; Cytidine triphosphate; Dihydroxyacetone phosphate; Glycerol 3-phosphate; Hydrogen Ion; LysoPA(22:5(7Z,10Z,13Z,16Z,19Z)/0:0); NAD; NADH; PA(22:5(7Z,10Z,13Z,16Z,19Z)/16:1(9Z)); Palmitoleyl-CoA; PG(16:0/16:0); PGP(22:5(7Z,10Z,13Z,16Z,19Z)/16:1(9Z)); Phosphate; Pyrophosphate; Water

Reactions among these elements:
1. Dihydroxyacetone phosphate + NADH => Glycerol 3-phosphate + NAD; catalysed by Glycerol-3-phosphate dehydrogenase [NAD(+)], cytoplasmic (GPD1)
2. Clupanodonoyl-CoA + Glycerol 3-phosphate => Coenzyme A + LysoPA(22:5(7Z,10Z,13Z,16Z,19Z)/0:0); catalysed by Glycerol-3-phosphate acyltransferase (GPAM)
3. LysoPA(22:5(7Z,10Z,13Z,16Z,19Z)/0:0) + Palmitoleyl-CoA => PA(22:5(7Z,10Z,13Z,16Z,19Z)/16:1(9Z)) + Coenzyme A; catalysed by 1-Acyl-sn-glycerol-3-phosphate acyltransferase epsilon (AGPAT5)
4. Cytidine triphosphate + PA(22:5(7Z,10Z,13Z,16Z,19Z)/16:1(9Z)) => Pyrophosphate + CDP-DG(22:5(7Z,10Z,13Z,16Z,19Z)/16:1(9Z)); catalysed by Phosphatidate cytidylyltransferase 2 (CDS2)
5. CDP-DG(22:5(7Z,10Z,13Z,16Z,19Z)/16:1(9Z)) + Glycerol 3-phosphate => PGP(22:5(7Z,10Z,13Z,16Z,19Z)/16:1(9Z)) + Cytidine monophosphate; catalysed by CDP-diacylglycerol--glycerol-3-phosphate 3-phosphatidyltransferase, mitochondrial (PGS1)

References:
PMID 16678169, PMID 21173190, PMID 22409430, PMID 18238778, PMID 16460752, PMID 24549054, PMID 7772607, PMID 14702039, PMID 17974005